Exopolysaccharide biosynthesis - Sphingomonas sp. NIC1
KEGG pathway snj00543
Organism: Sphingomonas sp. NIC1 (Prokaryotes > Bacteria > Alphaproteobacteria > Sphingomonas)
Projected from a reference pathway through KEGG orthologs, so not all of it need apply to this organism.
Class: Metabolism > Glycan biosynthesis and metabolism

## Genes
* A7E77_13575: hypothetical protein [K20997]
* A7E77_07285: serine acetyltransferase [K00640; EC 2.3.1.30]
* A7E77_11200: serine acetyltransferase [K00640; EC 2.3.1.30]
